iRBC283 (SysBioengLab/IIQ3823-Optimization-of-Metabolic-Networks): genome-scale metabolic model of an organism or community that the file does not name
File iRBC283.xml in the GitHub repository SysBioengLab/IIQ3823-Optimization-of-Metabolic-Networks.

The model has 469 reactions, 342 metabolites and 346 genes. Metabolites by compartment: cytosol 266, extracellular space 76.

Subsystems (reactions, genes):
- Transport, Extracellular: 77, 44
- Extracellular exchange: 76, 0
- Glycerophospholipid Metabolism: 67, 52
- Inositol Phosphate Metabolism: 40, 9
- Intracellular source/sink: 23, 0
- Nucleotides: 19, 65
- Diacylglycerol Synthesis: 17, 12
- Glycolysis/Gluconeogenesis: 15, 34
- NAD Metabolism: 11, 7
- Pentose Phosphate Pathway: 10, 12
- Aminosugar Metabolism: 9, 14
- Fructose and Mannose Metabolism: 8, 22
- Vitamin B6 Metabolism: 8, 4
- Heme Biosynthesis: 7, 8
- Pentose and Glucuronate Interconversions: 7, 3
- Galactose metabolism: 6, 11
- Methionine Salvage: 5, 3
- Carnitine shuttle: 5, 2
- Glutathione Metabolism: 5, 14
- Riboflavin Metabolism: 4, 7
- Purine Catabolism: 4, 3
- Urea cycle/amino group metabolism: 4, 4
- Fatty acid activation: 4, 1
- Pyruvate Metabolism: 4, 3
- Thiamine Metabolism: 4, 2
- Salvage Pathway: 3, 2
- Methionine Metabolism: 3, 4
- Heme Degradation: 3, 5
- Tyrosine metabolism: 3, 3
- Citric Acid Cycle: 3, 3
- Arginine and Proline Metabolism: 2, 2
- Glutamate metabolism: 2, 2
- Pyrimidine Biosynthesis: 2, 1
- ROS Detoxification: 1, 1
- Reactions with no subsystem: 1, 0
- Ascorbate and Aldarate Metabolism: 1, 0
- Miscellaneous: 1, 3
- Eicosanoid Metabolism: 1, 1
- Pyrimidine Catabolism: 1, 1
- Phenylalanine metabolism: 1, 1
- Oxidative Phosphorylation: 1, 4
- Starch and Sucrose Metabolism: 1, 1